One subsystem of Gut microbiome atlas model msp_0603c, a genome-scale metabolic model of Selenomonas artemidis (metagenomic species pangenome msp_0603c): 11 reactions.
The model file names no subsystems; reactions are grouped by the subsystem or pathway that their identifiers have in BiGG, VMH, KEGG or MetaCyc, so a group may be only a fragment of its pathway.

- UDP-glucose <-> UDP-galactose in the cytosol. UDPglucose 4-epimerase (EC 5.1.3.2), no gene assigned.
- H2O + Sucrose -> D-Glucose + D-Fructose in the cytosol. alpha-D-Glucoside glucohydrolase (EC 3.2.1.20, 3.2.1.26, 3.2.1.48), no gene assigned.
- H2O + Melitose -> D-Fructose + Melibiose in the cytosol. Raffinose fructohydrolase (EC 3.2.1.26), no gene assigned.
- 6-Phospho-D-galactose <-> D-Tagatose 6-phosphate in the cytosol. D-Galactose 6-phosphate ketol-isomerase (EC 5.3.1.26), no gene assigned.
- ATP + D-Tagatose 6-phosphate -> ADP + D-Tagatose 1,6-biphosphate in the cytosol. ATP:D-tagatose-6-phosphate 1-phosphotransferase (EC 2.7.1.11, 2.7.1.144, 2.7.1.145, 2.7.1.56), no gene assigned.
- D-Tagatose 1,6-biphosphate <-> Glycerone-phosphate + Glyceraldehyde3-phosphate in the cytosol. D-Tagatose 1,6-bisphosphate triosephosphate lyase (EC 4.1.2.40), no gene assigned.
- ITP + D-Tagatose 6-phosphate <-> IDP + D-Tagatose 1,6-biphosphate in the cytosol. ITP:D-Tagatose 6-phosphate 1-phosphotransferase (EC 2.7.1.11), no gene assigned.
- CTP + D-Tagatose 6-phosphate -> CDP + D-Tagatose 1,6-biphosphate in the cytosol. CTP:D-Tagatose 6-phosphate 1-phosphotransferase (EC 2.7.1.11), no gene assigned.
- UTP + D-Tagatose 6-phosphate -> UDP + D-Tagatose 1,6-biphosphate in the cytosol. UTP:D-Tagatose 6-phosphate 1-phosphotransferase (EC 2.7.1.11), no gene assigned.
- H2O + Stachyose -> D-Fructose + Manninotriose in the cytosol. Stachyose fructohydrolase (EC 3.2.1.26), no gene assigned.
- H+ + Dulcose + Protein N-pros-phosphohistidine -> Galactitol 1-phosphate + Protein histidine in the cytosol. Protein-N(pai)-phosphohistidine:sugar N(pai)-phosphotransferase (EC 2.7.1.69), no gene assigned.

Subsystem: Galactose metabolism